Cofactor and Prosthetic Group Metabolism in an organism or community that the file does not name
Subsystem of modelGb7_bin9 (Angione-Lab/XTREAM-WP2-metabolic-modelling), a genome-scale metabolic model of an organism or community that the file does not name. It holds 10 reactions and 5 genes.
The model file names no subsystems; reactions are grouped by the subsystem or pathway that their identifiers have in BiGG, VMH, KEGG or MetaCyc, so a group may be only a fragment of its pathway.

1. 4-(cytidine 5'-diphospho)-2-C-methyl-D-erythritol kinase
   4-(cytidine 5'-diphospho)-2-C-methyl-D-erythritol + ATP → 2-phospho-4-(cytidine 5'-diphospho)-2-C-methyl-D-erythritol + ADP + H+  (cytosol)

2. ATP:GTP 3'-diphosphotransferase, EC 2.7.6.5
   ATP + GTP → AMP + Guanosine 3'-diphosphate 5'-triphosphate + H+  (cytosol)
   Genes: NODE_333_length_33807_cov_51_064263

3. Mevalonate kinase (atp)
   ATP + R Mevalonate → R 5 Phosphomevalonate + ADP + H+  (cytosol)

4. Nucleotide phosphatase
   Nicotinate D-ribonucleoside + Phosphate ⇌ Nicotinate + Alpha-D-Ribose 1-phosphate + H+  (cytosol)

5. Pantothenate synthase
   Beta-Alanine + ATP + (R)-Pantoate → AMP + (R)-Pantothenate + Diphosphate + H+  (cytosol)

6. Pyridoxal kinase
   ATP + Pyridoxal → ADP + Pyridoxal 5'-phosphate + H+  (cytosol)

7. Hydrogen peroxide reductase (thioredoxin), EC 1.11.1.15, 1.11.1.16
   Hydrogen peroxide + Reduced thioredoxin → 2 H2O + Oxidized thioredoxin  (cytosol)
   Genes: NODE_22519_length_4636_cov_44_206723

8. Glycine-cleavage complex
   GcvH N6-(lipoyl)lysine + Glycine + H+ → CO2 + S-Aminomethyldihydrolipoylprotein (gcvH)  (cytosol)
   Genes: NODE_6933_length_8697_cov_46_231196

9. Glycine cleavage complex
   S-Aminomethyldihydrolipoylprotein (gcvH) + 5,6,7,8-Tetrahydrofolate → Dihydrolipolprotein (gcvH) + 5,10-Methylenetetrahydrofolate + Ammonium  (cytosol)
   Genes: NODE_6244_length_9165_cov_53_480790

10. Glycine-cleavage complex
   Dihydrolipolprotein (gcvH) + NAD+ ⇌ GcvH N6-(lipoyl)lysine + H+ + NADH  (cytosol)
   Genes: NODE_2644_length_13956_cov_55_558521